Triacylglycerol synthesis in Homo sapiens
Subsystem of ecModel (SysBioChalmers/EnzymeConstrained_humanModels), a genome-scale metabolic model of Homo sapiens. It holds 5 reactions and 4 genes.

1. Lipase (No1)
   1,2-diacylglycerol-LD-TAG pool [cytosol] + H2O [cytosol] + 5.7636e-07 prot_P06858 [extracellular] -> 1-acylglycerol-3P-LD-TG1 pool [cytosol] + H+ [cytosol] + R Total [cytosol]
   Genes: LPL

2. Lipase (No1)
   1-acylglycerol-3P-LD-TG1 pool [cytosol] + H2O [cytosol] + 0.00024582 prot_Q99685 [extracellular] -> glycerol [cytosol] + H+ [cytosol] + R Total 2 Position [cytosol]
   Genes: MGLL

3. Monoacylglycerol Acyltransferase (arm)
   1-acylglycerol-3P-LD-TG1 pool + R Total Coenzyme A -> pmet_MOGAT  (cytosol)
   Genes: MOGAT1 or MOGAT2

4. Monoacylglycerol Acyltransferase (No1)
   0.00036952 prot_Q96PD6 [extracellular] + pmet_MOGAT [cytosol] -> 1,2-diacylglycerol-LD-TAG pool [cytosol] + CoA [cytosol]
   Genes: MOGAT1

5. Monoacylglycerol Acyltransferase (No2)
   0.00036952 prot_Q3SYC2 [extracellular] + pmet_MOGAT [cytosol] -> 1,2-diacylglycerol-LD-TAG pool [cytosol] + CoA [cytosol]
   Genes: MOGAT2